312175.13 (emmamglass/PATHGENN): Starch and sucrose metabolism
Organism: Leptospira interrogans serovar Bataviae
11 reactions and 14 genes.
The model file names no subsystems; reactions are grouped by the subsystem or pathway that their identifiers have in BiGG, VMH, KEGG or MetaCyc, so a group may be only a fragment of its pathway.
Gene identifiers with a prefix, such as magn:WV31_13045, appear to be sequence matches in KEGG and can belong to other species.

1. Ctp:Alpha-D-Glucose-1-Phosphate Cytidylyltransferase (rxn00702_c), EC 2.7.7.33
   CTP + Glucose-1-phosphate <=> CDP-glucose + PPi  (cytosol)
   Genes: magn:WV31_13045

2. 1,4-alpha-D-Glucan:orthophosphate alpha-D-glucosyltransferase (rxn31426_c), EC 2.4.1.1
   Amylose + Glucose-1-phosphate <=> Starch + Phosphate  (cytosol)
   Genes: let:O77CONTIG1_04657 or mhi:Mhar_1198

3. Udp-Glucuronate Decarboxylase (rxn32978_c), EC 4.1.1.35
   H+ + UDPglucuronate => UDP-xylose + CO2  (cytosol)
   Genes: lil:LA_0051 or mrm:A7982_05832

4. maltose glucohydrolase (rxn32595_c), EC 3.2.1.20
   Maltose + H2O <=> 2 ALPHA-D-GLUCOSE  (cytosol)
   Genes: dco:SAMEA4475696_1400

5. R06088 (rxn28256_c), EC 3.2.1.20, 3.2.1.26, 3.2.1.48
   H2O + Sucrose <=> FRUCTOSE + ALPHA-D-GLUCOSE  (cytosol)
   Genes: dco:SAMEA4475696_1400 or lil:LA_2944

6. Isomaltose 6-alpha-D-glucanohydrolase (rxn15233_c), EC 3.2.1.10
   Brachiose + H2O <=> beta-D-Glucose + ALPHA-D-GLUCOSE  (cytosol)
   Genes: lil:LA_1466 or acm:AciX9_0202

7. Cellobiose Glucohydrolase (rxn33580_c), EC 3.2.1.21
   CELB + H2O <=> 2 beta-D-Glucose  (cytosol)
   Genes: lxy:O159_27230

8. Hexokinase (rxn38344_c), EC 2.7.1.1, 2.7.1.4
   ATP + FRUCTOSE <=> ADP + H+ + 6-O-phosphonato-beta-D-fructofuranose  (cytosol)
   Genes: bme:BMEI1779

9. ATP:alpha-maltose 1-phosphotransferase (rxn16792_c), EC 2.7.1.175
   ATP + Maltose <=> 4-O-alpha-D-glucopyranosyl-1-O-phosphonato-alpha-D-glucopyranose + ADP + H+  (cytosol)
   Genes: xce:Xcel_2419

10. UDP glucuronic epimerase (rxn38824_c), EC 5.1.3.6
   UDPglucuronate <=> UDPgalacturonate  (cytosol)
   Genes: deo:CAY53_10930 or mev:Metev_1252

11. D-Glucoside glucohydrolase (rxn06403_c), EC 3.2.1.21
   D-Glucoside + H2O <=> ROH + D-Glucose  (cytosol)
   Genes: lxy:O159_27230